Galactose metabolism in an organism or community that the file does not name
Subsystem of 1496.3078.PATRIC.KEGGprot.bhi (csbl/cdifficile_diet_interactions), a genome-scale metabolic model of an organism or community that the file does not name. It holds 13 reactions and 40 genes.
The model file names no subsystems; reactions are grouped by the subsystem or pathway that their identifiers have in BiGG, VMH, KEGG or MetaCyc, so a group may be only a fragment of its pathway.
The model names genes by KEGG entries, such as cdf:CD630_33950. These are probably homologs, not this organism's own genes.

1. CTP:D-Tagatose 6-phosphate 1-phosphotransferase (rxn32803_c), EC 2.7.1.11
   D-Tagatose 6-phosphate + CTP <-> CDP + D-Tagatose 1,6-biphosphate + H+  (cytosol)
   Genes: cdf:CD630_33950 or pdc:CDIF630_03359

2. ITP:D-Tagatose 6-phosphate 1-phosphotransferase (rxn32571_c), EC 2.7.1.11
   ITP + D-Tagatose 6-phosphate <-> IDP + H+ + D-Tagatose 1,6-biphosphate  (cytosol)
   Genes: cdf:CD630_33950 or pdc:CDIF630_03359

3. UTP:D-Tagatose 6-phosphate 1-phosphotransferase (rxn32492_c), EC 2.7.1.11
   UTP + D-Tagatose 6-phosphate <-> UDP + H+ + D-Tagatose 1,6-biphosphate  (cytosol)
   Genes: cdf:CD630_33950 or pdc:CDIF630_03359

4. ATP:D-tagatose-6-phosphate 1-phosphotransferase (rxn33087_c), EC 2.7.1.11, 2.7.1.144, 2.7.1.56
   ATP + D-Tagatose 6-phosphate <-> ADP + H+ + D-Tagatose 1,6-biphosphate  (cytosol)
   Genes: cdf:CD630_33950 or cdf:CD630_34510 or pdc:CDIF630_03359 or cdf:CD630_31100

5. D-Tagatose 1,6-Bisphosphate D-Glyceraldehyde-3-Phosphate-Lyase (Glycerone-Phosphate-Forming) (rxn00787_c), EC 4.1.2.40
   D-Tagatose 1,6-biphosphate <-> Glycerone-phosphate + Glyceraldehyde3-phosphate  (cytosol)
   Genes: cdc:CD196_3224 or cdf:CD630_30740 or lgo:JCM16774_0618

6. Protein-N(pai)-phosphohistidine:sugar N(pai)-phosphotransferase (rxn15459_c), EC 2.7.1.69
   beta-Lactose + Protein N-pros-phosphohistidine <-> Lactose-6-phosphate + Protein histidine  (cytosol)
   Genes: sgo:SGO_1513 or lalw:BTM29_10595 or cbv:U729_2187 or str:Sterm_3458 or erm:EYR00_14535 or str:Sterm_3457 or ssch:LH95_06740 or sri:SELR_04240 or schr:DWB92_03165 or roc:HF520_11835 or sll:SLITO_v1c06890 or cia:BEN51_10670 or sscu:CEP64_06360 or cac:CA_C2965 or csb:CLSA_c41100

7. Protein-N(pai)-phosphohistidine:sugar N(pai)-phosphotransferase (rxn06934_c), EC 2.7.1.69
   Dulcose + Protein N-pros-phosphohistidine <-> Galactitol 1-phosphate + Protein histidine  (cytosol)
   Genes: cdc:CD196_2136 or cdf:CD630_23270 or cdf:CD630_10830 or cdf:CD630_00430 or cdf:CD630_00410 or cdc:CD196_0043 or cdf:CD630_22820 or cdf:CD630_23260 or toc:Toce_1446 or cdf:CD630_22800 or cdc:CD196_2168

8. Protein-N(pai)-phosphohistidine:N-Acetyl-D-galactosamine N(pai)-phosphotransferase (rxn15728_c), EC 2.7.1.69
   N-Acetyl-beta-D-galactosamine + Protein N-pros-phosphohistidine <-> N-Acetyl-D-galactosamine 6-phosphate + Protein histidine  (cytosol)
   Genes: arf:AR1Y2_0555 or stea:C0679_02715

9. Sucrose Alpha-Glucohydrolase (rxn33488_c), EC 3.2.1.10, 3.2.1.20, 3.2.1.26
   H2O + Sucrose <-> D-Fructose + ALPHA-D-GLUCOSE  (cytosol)
   Genes: bif:N288_07385 or cdc:CD196_0424 or cdc:CD196_1725

10. Stachyose Fructohydrolase (rxn33560_c), EC 3.2.1.26
   Stachyose + H2O <-> Manninotriose + D-Fructose  (cytosol)
   Genes: cdc:CD196_1725

11. Raffinose Fructohydrolase (rxn31954_c), EC 3.2.1.26
   Melitose + H2O <-> Melibiose + D-Fructose  (cytosol)
   Genes: cdc:CD196_1725

12. 4-epimerase (rxn38829_c), EC 5.1.3.2
   UDP-glucose <-> UDP-galactose  (cytosol)
   Genes: cdc:CD196_2555

13. UDPglucose:alpha-D-galactose-1-phosphate uridylyltransferase (rxn00701_c), EC 2.7.7.12
   D-Galactose 1-phosphate + UDP-glucose <-> UDP-galactose + Glucose-1-phosphate  (cytosol)
   Genes: cdc:CD196_1203